AGORA2 Escherichia coli LCT EC106: Methionine and cysteine metabolism
Organism: Escherichia coli LCT EC106
30 reactions and 43 genes.

- L-homoserine + Succinyl-CoA => CoA + O-Succinyl-L-homoserine in the cytosol. homoserine O-succinyltransferase (EC 2.3.1.46), encoded by 1163386.3.2003.peg.
- L-cysteine + O-Succinyl-L-homoserine <=> L-cystathionine + H+ + Succinate in the cytosol. O-succinylhomoserine lyase reversible (EC 4.2.99.9), encoded by UW5_RS0118195 or WP_000197205.1.
- L-cystathionine + H2O => L-homocysteine + Ammonium + Pyruvate in the cytosol. cystathionine b-lyase (EC 4.4.1.8), encoded by 1163386.3.3993_18.peg.
- S-Adenosyl-L-homocysteine + H2O <=> Adenosine + L-homocysteine in the cytosol. Adenosylhomocysteinase (EC 3.3.1.1), encoded by WP_000891621.1 or WP_001007140.1 or UW5_RS0117645.
- L-homocysteine + L-serine => L-cystathionine + H2O in the cytosol. Cystathionine Beta-Synthase (EC 4.2.1.22), encoded by 1163386.3.425_5.peg or 1163386.3.431_7.peg.
- 5-Methyltetrahydrofolate + L-homocysteine => H+ + L-methionine + 5,6,7,8-Tetrahydrofolate in the cytosol. Methionine Synthase (EC 2.1.1.13), encoded by 1163386.3.2009.peg.
- ATP + H2O + L-methionine => S-Adenosyl-L-methionine + phosphate + Diphosphate in the cytosol. Methionine Adenosyltransferase (EC 2.5.1.6), encoded by UW5_RS0105935.
- 5 Methyltetrahydropteroyltri L glutamate + S-Adenosyl-L-homocysteine + H+ <=> S-Adenosyl-L-methionine + Tetrahydropteroyltri L glutamate in the cytosol. Methyltransferase (EC 2.1.1.-), encoded by UW5_RS0117565 or WP_000153937.1.
- S-Adenosyl-L-methionine + (S)-Coclaurine <=> S-Adenosyl-L-homocysteine + H+ + (S)-N-Methylcoclaurine in the cytosol. S-adenosyl-L-methionine:(S)-coclaurine-N-methyltransferase, encoded by WP_001286540.1 or UW5_RS0108410.
- S-Adenosyl-L-homocysteine + H2O <=> Adenine + S-Ribosyl-L-homocysteine in the cytosol. S-adenosylhomocysteine nucleosidase reversible (EC 3.2.2.9), encoded by UW5_RS0114600 and UW5_RS0114600.
- S-Ribosyl-L-homocysteine => 4,5-dihydroxy-2,3-pentanedione + L-homocysteine in the cytosol. S-ribosylhomocysteine cleavage enzyme (EC 4.4.1.21), encoded by UW5_RS0104630 or WP_001130208.1.
- 5 Methyltetrahydropteroyltri L glutamate + L-homocysteine => L-methionine + Tetrahydropteroyltri L glutamate in the cytosol. 5 methyltetrahydropteroyltriglutamate homocysteine S methyltransferase (EC 2.1.1.14), encoded by 1163386.3.3240_18.peg.
- H2O + L-methionine => 2-Oxobutanoate + Methanethiol + Ammonium in the cytosol. methionine g lyase (EC 4.4.1.11), encoded by UW5_RS0110510.
- H2O + O-Succinyl-L-homoserine <=> 2-Oxobutanoate + H+ + Ammonium + Succinate in the cytosol. O-succinylhomoserine lyase (elimination), reversible (EC 4.2.99.9), encoded by WP_000197205.1 or UW5_RS0118195.
- L-methionine <=> 2-Aminobut-2-enoate + Methanethiol in the cytosol. L-methionine methanethiol-lyase, encoded by UW5_RS0110510.
- L-Methionine Sulfoxide + Reduced thioredoxin <=> H2O + L-methionine + Oxidized thioredoxin in the cytosol. L-methionine-S-oxide reductase, reversible (EC 1.8.4.13, 1.8.4.14), encoded by UW5_RS0112690.
- O-Acetyl-L-serine + Reduced thioredoxin + thiosulfate(2-) <=> Acetate + L-cysteine + H+ + Sulfite + Oxidized thioredoxin in the cytosol. cysteine synthase (Thiosulfate) (EC 2.5.1.47), encoded by UW5_RS0103585.
- L-cysteine + H2O => Hydrogen sulfide + Ammonium + Pyruvate in the cytosol. Cysteine Desulfhydrase (EC 4.4.1.1), encoded by UW5_RS0121390 or WP_001314161.1.
- O-Acetyl-L-serine + Hydrogen sulfide => Acetate + L-cysteine + H+ in the cytosol. cysteine synthase (EC 2.5.1.47), encoded by 1163386.3.425_5.peg or 1163386.3.431_7.peg.
- 2-Oxoglutarate + L-cysteine <=> L-glutamate + 3-mercaptopyruvate in the cytosol. Cysteine Transaminase (EC 2.6.1.1, 2.6.1.3), encoded by WP_000612049.1.
- 2-keto-4-methylthiobutyrate + L-glutamate => 2-Oxoglutarate + L-methionine in the cytosol. 2-keto-4-methylthiobutyrate transamination (EC 2.6.1.5, 2.6.1.57), encoded by UW5_RS0118565.
- 3-mercaptopyruvate + Sulfite => Pyruvate + thiosulfate(2-) in the cytosol. 3-Mercaptopyruvate:Cyanide Sulfurtransferase (EC 2.8.1.2), encoded by WP_000951218.1 or UW5_RS0119370.
- 3-Sulfolactate <=> H+ + Pyruvate + Sulfite in the cytosol. 3-sulfolactate bisulfite-lyase, encoded by WP_001237802.1 or UW5_RS0109180.
- 3-Mercaptolactate + NAD+ <=> H+ + 3-mercaptopyruvate + NADH in the cytosol. 3-Mercaptolactate:NAD+ Oxidoreductase (EC 1.1.1.27), encoded by UW5_RS0116360.
- hydrogen cyanide + 3-mercaptopyruvate => H+ + Pyruvate + thiocyanate in the cytosol. 3-Mercaptopyruvate Sulfurtransferase (EC 2.8.1.2), encoded by UW5_RS0119370 or WP_000951218.1.
- O-Acetyl-L-homoserine + L-cysteine => Acetate + L-cystathionine + H+ in the cytosol. O-Acetyl-L-homoserine succinate-lyase (adding cysteine) (EC 2.5.1.48), encoded by 1163386.3.3369.peg.
- 3 S-Adenosyl-L-methionine <=> 3 5-Methylthioadenosine + 4 H+ + Nicotianamine in the cytosol. S-adenosyl-L-methionine:S-adenosyl-L-methionine 3-amino-3-carboxypropyltransferase, encoded by UW5_RS0103585.
- Phosphoadenosine phosphosulfate + Reduced thioredoxin => 2 H+ + adenosine 3,5-bismonophosphate(4-) + Sulfite + Oxidized thioredoxin in the cytosol. RE3009C, encoded by (UW5_RS0104985 and unknown gene) or (WP_000213028.1 or WP_000534660.1 or WP_000526507.1).
- Acetyl-CoA + L-serine => O-Acetyl-L-serine + CoA in the cytosol. Serine acetyltransferase (EC 2.3.1.30), encoded by 1163386.3.3006_1.peg or 1163386.3.4484_4.peg.
- L-serine => Ammonium + Pyruvate in the cytosol. L-Serine Ammonia-Lyase Ec:4.3.1.17, encoded by WP_000624295.1 or WP_000622140.1 or ((UW5_RS0109990 or UW5_RS0121965 or UW5_RS0105165) and (UW5_RS0105165 or UW5_RS0121965 or UW5_RS0109990)).